One subsystem of Draft network from reut st, a genome-scale metabolic model of Ralstonia pseudosolanacearum GMI1000: 10 reactions and 9 genes.
The model file names no subsystems; reactions are grouped by the subsystem or pathway that their identifiers have in BiGG, VMH, KEGG or MetaCyc, so a group may be only a fragment of its pathway.

reaction | equation | compartment | EC | gene rule | PMID
Nacetylglucosamine-6-phosphate deacetylase | H2O + N Acetyl D glucosamine 6 phosphate => Acetate + D Glucosamine 6 phosphate | cytosol | 3.5.1.25 | no_ortholog | -
glucosamine-6-phosphate deaminase | H2O + D Glucosamine 6 phosphate => Ammonium + D_Fructose 6_phosphate | cytosol | 3.5.99.6 | no_ortholog | -
glutamine-fructose-6-phosphate transaminase | L_Glutamine + D_Fructose 6_phosphate => L_Glutamate + D Glucosamine 6 phosphate | cytosol | 2.6.1.16 | RSc0178 | -
phosphoglucosamine mutase | D_Glucosamine 1_phosphate <=> D Glucosamine 6 phosphate | cytosol | 5.4.2.10 | RSc1528 | -
predicted acid phosphatase (NAcetyl-Dmannosamine) | Phosphate + N Acetyl D mannosamine <=> H2O + N Acetyl D mannosamine 6 phosphate | cytosol | 3.1.3.- | (RSc0523) or (no_ortholog) or (RSc0278) | -
glucosamine-1-phosphate Nacetyltransferase | D_Glucosamine 1_phosphate + Acetyl_CoA => Coenzyme_A + H + N Acetyl D glucosamine 1 phosphate | cytosol | 2.3.1.157 | RSc0177 | -
UDP-Nacetylglucosamine diphosphorylase | UTP + N Acetyl D glucosamine 1 phosphate => Diphosphate + UDP N acetyl D glucosamine | cytosol | 2.7.7.23 | RSc0177 | -
UDP-Nacetylglucosamine 4-epimerase | UDP N acetyl D glucosamine <=> UDP N acetyl D galactosamine | cytosol | 5.1.3.7 | NOGPR | -
UDP-Nacetylglucosamine 1-carboxyvinyltransfera se | UDP N acetyl D glucosamine + Phosphoenolpyruvate => UDP N acetyl 3 1 carboxyvinyl Dglucosamine + Phosphate + H | cytosol | 2.5.1.7 | RSc2953 | -
UDP-Nacetylenolpyruvoylgl ucosamine reductase | Nicotinamide adenine dinucleotide phosphate _reduced + H + UDP N acetyl 3 1 carboxyvinyl Dglucosamine => NADP+ + UDP N acetylmuramate | cytosol | 1.1.1.158 | RSc2550 | -

Genes: RSc0177, no_ortholog, NOGPR, RSc0178, RSc2550, RSc0523, RSc0278, RSc1528, RSc2953

Subsystem: Aminosugars metabolism